AGORA2 Bacteroides uniformis dnLKV2: Methane metabolism
Organism: Bacteroides uniformis dnLKV2
4 reactions and 6 genes.

1. 6-phospho-3-hexuloisomerase (6P3HXI), EC 5.3.1.27
   D-arabino-6-Phospho-hex-3-ulose <=> D-Fructose 6-phosphate  (cytosol)
   Genes: xylA or C801_RS13735

2. alpha,beta-Dihydroxyethyl-TPP:formaldehyde glycolaldehydetransferase (FALDGAT)
   alpha,beta-Dihydroxyethyl-ThDP + formaldehyde <=> glycerone + H+ + Thiamine diphosphate  (cytosol)
   Genes: WP_035458126.1 or QWU49_RS09950

3. D-Xylulose-5-phosphate:formaldehyde glycolaldehydetransferase (X5PGAT)
   formaldehyde + D-xylulose 5-phosphate(2-) <=> glycerone + Glyceraldehyde 3-phosphate  (cytosol)
   Genes: WP_035458126.1 or QWU49_RS09950

4. Sulfopyruvate decarboxylase (SPYRD)
   3-Sulfopyruvate => CO2 + Sulfoacetaldehyde  (cytosol)
   Genes: WP_016273690.1 or C801_RS13310